Fatty acid biosynthesis in Saccharomyces cerevisiae S288C
Subsystem of The Consensus Genome-Scale Metabolic Model of Yeast (hongzhonglu/digital_cell_course), a genome-scale metabolic model of Saccharomyces cerevisiae S288C. It holds 22 reactions and 9 genes.

reaction | equation | compartment | EC | gene rule | PMID
acetyl-Coa carboxylase | acetyl-CoA + ATP + bicarbonate -> ADP + H+ + malonyl-CoA + phosphate | mitochondrion | 6.3.4.14, 6.4.1.2 | HFA1 [YMR207C] | 14761959
acetyl-CoA carboxylase, reaction | acetyl-CoA + ATP + bicarbonate -> ADP + H+ + malonyl-CoA + phosphate | cytoplasm | 6.3.4.14 | BPL1 [YDL141W] and ACC1 [YNR016C] | -
fatty-acyl-CoA synthase (n-C16:0CoA) | acetyl-CoA + 21 H+ + 7 malonyl-CoA + 14 NADPH -> 7 CO2 + 7 CoA + 7 H2O + 14 NADP(+) + palmitoyl-CoA | cytoplasm | 2.3.1.86 | FAS1 [YKL182W] and FAS2 [YPL231W] | 22345606
fatty-acyl-CoA synthase (n-C18:0CoA) | acetyl-CoA + 24 H+ + 8 malonyl-CoA + 16 NADPH -> 8 CO2 + 8 CoA + 8 H2O + 16 NADP(+) + stearoyl-CoA | cytoplasm | 2.3.1.86 | FAS1 [YKL182W] and FAS2 [YPL231W] | 22345606
fatty-acid--CoA ligase (hexadecanoate) | ATP + CoA + palmitate <-> AMP + diphosphate + palmitoyl-CoA | peroxisome | 6.2.1.3 | FAA2 [YER015W] | -
fatty-acid--CoA ligase (dodecanoate), ER membrane | CoA + ATP + laurate <-> lauroyl-CoA + AMP + diphosphate | endoplasmic reticulum membrane | 6.2.1.3 | FAA1 [YOR317W] | 22345606
fatty-acid--CoA ligase (tetradecanoate), ER membrane | CoA + ATP + myristate <-> myristoyl-CoA + AMP + diphosphate | endoplasmic reticulum membrane | 6.2.1.3 | FAA4 [YMR246W] or FAA1 [YOR317W] | 22345606
fatty-acid--CoA ligase (hexadecanoate), ER membrane | CoA + ATP + palmitate <-> palmitoyl-CoA + AMP + diphosphate | endoplasmic reticulum membrane | 6.2.1.3 | FAA4 [YMR246W] or FAA1 [YOR317W] | 22345606
fatty-acid--CoA ligase (hexadecenoate), ER membrane | CoA + ATP + palmitoleate <-> palmitoleoyl-CoA(4-) + AMP + diphosphate | endoplasmic reticulum membrane | 6.2.1.3 | FAA4 [YMR246W] or FAA1 [YOR317W] | 22345606
fatty-acid--CoA ligase (octadecanoate), ER membrane | CoA + ATP + stearate <-> stearoyl-CoA + AMP + diphosphate | endoplasmic reticulum membrane | 6.2.1.3 | FAA4 [YMR246W] or FAA1 [YOR317W] | 22345606
fatty-acid--CoA ligase (octadecenoate), ER membrane | CoA + ATP + oleate <-> oleoyl-CoA + AMP + diphosphate | endoplasmic reticulum membrane | 6.2.1.3 | FAA4 [YMR246W] or FAA1 [YOR317W] | 22345606
fatty-acid--CoA ligase (dodecanoate), lipid particle | CoA + ATP + laurate <-> diphosphate + AMP + lauroyl-CoA | lipid particle | 6.2.1.3 | FAA1 [YOR317W] | 22345606
fatty-acid--CoA ligase (tetradecanoate), lipid particle | CoA + ATP + myristate <-> diphosphate + AMP + myristoyl-CoA | lipid particle | 6.2.1.3 | FAA4 [YMR246W] or FAA1 [YOR317W] | 22345606
fatty-acid--CoA ligase (hexadecanoate), lipid particle | CoA + ATP + palmitate <-> diphosphate + AMP + palmitoyl-CoA | lipid particle | 6.2.1.3 | FAA4 [YMR246W] or FAA1 [YOR317W] | 22345606
fatty-acid--CoA ligase (hexadecenoate), lipid particle | CoA + ATP + palmitoleate <-> diphosphate + AMP + palmitoleoyl-CoA(4-) | lipid particle | 6.2.1.3 | FAA4 [YMR246W] or FAA1 [YOR317W] | 22345606
fatty-acid--CoA ligase (octadecanoate), lipid particle | CoA + ATP + stearate <-> diphosphate + AMP + stearoyl-CoA | lipid particle | 6.2.1.3 | FAA4 [YMR246W] or FAA1 [YOR317W] | 22345606
fatty-acid--CoA ligase (octadecenoate), lipid particle | CoA + ATP + oleate <-> diphosphate + AMP + oleoyl-CoA | lipid particle | 6.2.1.3 | FAA4 [YMR246W] or FAA1 [YOR317W] | 22345606
fatty-acid--CoA ligase (arachidate), cell envelope | ATP + CoA + arachidate <-> AMP + diphosphate + icosanoyl-CoA | cell envelope | 6.2.1.3 | FAA3 [YIL009W] | 22345606
fatty-acid--CoA ligase (behenate), cell envelope | ATP + CoA + behenate <-> AMP + diphosphate + docosanoyl-CoA | cell envelope | 6.2.1.3 | FAA3 [YIL009W] | 22345606
fatty-acid--CoA ligase (lignoceric acid), cell envelope | ATP + CoA + lignoceric acid <-> AMP + diphosphate + tetracosanoyl-CoA | cell envelope | 6.2.1.3 | FAA3 [YIL009W] | 22345606
fatty-acid--CoA ligase (cerotic acid), cell envelope | ATP + CoA + cerotic acid <-> AMP + diphosphate + hexacosanoyl-CoA | cell envelope | 6.2.1.3 | FAA3 [YIL009W] | 22345606
long-chain-fatty-acid---CoA ligase | ATP + CoA + (9Z,12Z)-octadecadienoate -> AMP + diphosphate + trans-2,cis-9-octadecadienoyl-CoA | cytoplasm | 6.2.1.3 | FAA1 [YOR317W] or FAA2 [YER015W] or FAA4 [YMR246W] or FAA3 [YIL009W] | -

Genes: HFA1, BPL1, ACC1, FAA2, FAS1, FAS2, FAA1, FAA4, FAA3